A KEGG organism pathway
Organism: Paenacidovorax monticola (Prokaryotes > Bacteria > Betaproteobacteria > Paenacidovorax) (part 1 of 2)
Projected from a reference pathway through KEGG orthologs, so not all of it need apply to this organism.

Reaction sequence 1 (genes listed for only part of it):
(1) Catechol <=> 2-Hydroxymuconate semialdehyde. Catechol + Oxygen <=> 2-Hydroxymuconate semialdehyde (R00816, EC 1.13.11.2). Catalysed by catechol 2,3-dioxygenase: H9L24_14225.
(2) 2-Hydroxymuconate semialdehyde <=> 2-Hydroxymuconate. Reaction R02762. No gene is listed for this step.
(3) 2-Hydroxymuconate <=> gamma-Oxalocrotonate (R03966, EC 5.3.2.6). Catalysed by 4-oxalocrotonate tautomerase: H9L24_10605, H9L24_13290, H9L24_14160, H9L24_20240.
(4) gamma-Oxalocrotonate <=> 2-Hydroxy-2,4-pentadienoate. gamma-Oxalocrotonate <=> 2-Hydroxy-2,4-pentadienoate + CO2 (R02602, EC 4.1.1.77). Catalysed by 2-oxo-3-hexenedioate decarboxylase: dmpH (H9L24_14170).
  Alternative to steps 2-4: 2-Hydroxymuconate semialdehyde <=> 2-Hydroxy-2,4-pentadienoate. 2-Hydroxy-2,4-pentadienoate + Formate <=> 2-Hydroxymuconate semialdehyde + H2O (R02604, EC 3.7.1.9). Catalysed by 2-hydroxymuconate-semialdehyde hydrolase: H9L24_14210.
(5) 2-Hydroxy-2,4-pentadienoate <=> 4-Hydroxy-2-oxopentanoate. 2-Hydroxy-2,4-pentadienoate + H2O <=> 4-Hydroxy-2-oxopentanoate (R02601, EC 4.2.1.80). Catalysed by 2-oxopent-4-enoate/cis-2-oxohex-4-enoate hydratase: dmpE (H9L24_14185).
(6) 4-Hydroxy-2-oxopentanoate <=> Pyruvate + Acetaldehyde. Acetaldehyde + Pyruvate <=> 4-Hydroxy-2-oxopentanoate (R00750, EC 4.1.3.39). Catalysed by 4-hydroxy-2-oxovalerate/4-hydroxy-2-oxohexanoate aldolase: dmpG (H9L24_14175).
(7) Acetaldehyde <=> Acetyl-CoA. Acetaldehyde + CoA + NAD+ <=> Acetyl-CoA + NADH + H+ (R00228, EC 1.2.1.10). Catalysed by acetaldehyde/propanal dehydrogenase: H9L24_14180.
(8) New starting compound: 4-Methylcatechol <=> 2-Hydroxy-5-methyl-cis,cis-muconic semialdehyde. 4-Methylcatechol + Oxygen <=> 2-Hydroxy-5-methyl-cis,cis-muconic semialdehyde (R05295, EC 1.13.11.2). Catalysed by catechol 2,3-dioxygenase: H9L24_14225.
(9) 2-Hydroxy-5-methyl-cis,cis-muconic semialdehyde <=> 2-Hydroxy-5-methyl-cis,cis-muconate. Reaction R05353. No gene is listed for this step.
(10) 2-Hydroxy-5-methyl-cis,cis-muconate <=> 2-Oxo-5-methyl-cis-muconate (R05389, EC 5.3.2.6). Catalysed by 4-oxalocrotonate tautomerase: H9L24_10605, H9L24_13290, H9L24_14160, H9L24_20240.
(11) 2-Oxo-5-methyl-cis-muconate <=> 2-Hydroxy-cis-hex-2,4-dienoate. 2-Oxo-5-methyl-cis-muconate <=> 2-Hydroxy-cis-hex-2,4-dienoate + CO2 (R05374, EC 4.1.1.77). Catalysed by 2-oxo-3-hexenedioate decarboxylase: dmpH.
  Alternative to steps 9-11: 2-Hydroxy-5-methyl-cis,cis-muconic semialdehyde <=> 2-Hydroxy-cis-hex-2,4-dienoate. 2-Hydroxy-5-methyl-cis,cis-muconic semialdehyde + H2O <=> Formate + 2-Hydroxy-cis-hex-2,4-dienoate (R05865, EC 3.7.1.9). Catalysed by 2-hydroxymuconate-semialdehyde hydrolase: H9L24_14210.
(12) 2-Hydroxy-cis-hex-2,4-dienoate <=> 4-Hydroxy-2-oxohexanoic acid. 2-Hydroxy-cis-hex-2,4-dienoate + H2O <=> 4-Hydroxy-2-oxohexanoic acid (R05864, EC 4.2.1.132). Catalysed by 2-oxopent-4-enoate/cis-2-oxohex-4-enoate hydratase: dmpE.
(13) 4-Hydroxy-2-oxohexanoic acid <=> Pyruvate + Propanal. Propanal + Pyruvate <=> 4-Hydroxy-2-oxohexanoic acid (R05298, EC 4.1.3.43). Catalysed by 4-hydroxy-2-oxovalerate/4-hydroxy-2-oxohexanoate aldolase: dmpG.
(14) Propanal <=> Propanoyl-CoA. Propanal + NAD+ + CoA <=> Propanoyl-CoA + NADH + H+ (R09097, EC 1.2.1.87). Catalysed by acetaldehyde/propanal dehydrogenase: H9L24_14180.

Reaction sequence 2:
(1) Nitrate <=> Nitrite. Nitrite + Acceptor + H2O <=> Nitrate + Reduced acceptor (R00798, EC 1.7.99.-). Catalysed by nitrate reductase / nitrite oxidoreductase, alpha subunit: H9L24_13675; nitrate reductase / nitrite oxidoreductase, beta subunit: narH (H9L24_13670); assimilatory nitrate reductase catalytic subunit: H9L24_21890; nitrate reductase gamma subunit: narI (H9L24_13660).
(2) Nitrite <=> Ammonia. Ammonia + 3 NAD+ + 2 H2O <=> Nitrite + 3 NADH + 3 H+ (R00787, EC 1.7.1.4). Catalysed by nitrite reductase [NAD(P)H] small subunit: nirD (H9L24_21895); nitrite reductase [NAD(P)H] large subunit: H9L24_21905. Alternatively: Ammonia + 3 NADP+ + 2 H2O <=> Nitrite + 3 NADPH + 3 H+ (R00789, EC 1.7.1.4). Catalysed by nitrite reductase [NAD(P)H] small subunit: nirD; nitrite reductase [NAD(P)H] large subunit: H9L24_21905.

Reaction sequence 3:
(1) Benzene <=> Phenol. Benzene + Oxygen + NADH + H+ <=> Phenol + NAD+ + H2O (R10042, EC 1.14.13.244). Catalysed by phenol/toluene 2-monooxygenase (NADH) P3/A3: H9L24_14245; phenol/toluene 2-monooxygenase (NADH) P1/A1: H9L24_14255; phenol/toluene 2-monooxygenase (NADH) P2/A2: H9L24_14250; phenol/toluene 2-monooxygenase (NADH) P4/A4: H9L24_14240; phenol/toluene 2-monooxygenase (NADH) P5/A5: H9L24_14235; phenol/toluene 2-monooxygenase (NADH) P0/A0: H9L24_14260.
(2) Phenol <=> Catechol. Phenol + Oxygen + NADH + H+ <=> Catechol + NAD+ + H2O (R10043, EC 1.14.13.244). Catalysed by phenol/toluene 2-monooxygenase (NADH) P3/A3: H9L24_14245; phenol/toluene 2-monooxygenase (NADH) P1/A1: H9L24_14255; phenol/toluene 2-monooxygenase (NADH) P2/A2: H9L24_14250; phenol/toluene 2-monooxygenase (NADH) P4/A4: H9L24_14240; phenol/toluene 2-monooxygenase (NADH) P5/A5: H9L24_14235; phenol/toluene 2-monooxygenase (NADH) P0/A0: H9L24_14260.

Reaction sequence 4:
(1) Phosphoenolpyruvate + CO2 <=> Oxaloacetate. Orthophosphate + Oxaloacetate <=> H2O + Phosphoenolpyruvate + CO2 (R00345, EC 4.1.1.31). Catalysed by phosphoenolpyruvate carboxylase: ppc (H9L24_21420).
(2) Oxaloacetate <=> (S)-Malate. (S)-Malate + NAD+ <=> Oxaloacetate + NADH + H+ (R00342, EC 1.1.1.37). Catalysed by malate dehydrogenase: H9L24_08560.

Reaction sequence 5 (genes listed for only part of it):
(1) Acetyl-CoA <=> Pyruvate. Reaction R01196 or R10866. No gene is listed for this step.
(2) Pyruvate <=> Phosphoenolpyruvate. ATP + Pyruvate + H2O <=> AMP + Phosphoenolpyruvate + Orthophosphate (R00199, EC 2.7.9.2). Catalysed by pyruvate, water dikinase: ppsA (H9L24_08025).
(3) Phosphoenolpyruvate <=> Oxaloacetate. Reaction R00345 (ppc), as in step 1 of reaction sequence 4.
(4) Oxaloacetate <=> (S)-Malate. Reaction R00342 (H9L24_08560), as in step 2 of reaction sequence 4.
(5) (S)-Malate <=> Fumarate. (S)-Malate <=> Fumarate + H2O (R01082, EC 4.2.1.2). Catalysed by fumarate hydratase, class I: H9L24_00515; fumarate hydratase, class II: fumC (H9L24_00520).
(6) Fumarate <=> Succinate. Quinone + Succinate <=> Hydroquinone + Fumarate (R02164, EC 1.3.5.1). Catalysed by succinate dehydrogenase flavoprotein subunit: H9L24_08580; succinate dehydrogenase iron-sulfur subunit: H9L24_08585; succinate dehydrogenase cytochrome b subunit: sdhC (H9L24_08570); succinate dehydrogenase membrane anchor subunit: sdhD (H9L24_08575).
(7) Succinate <=> Succinyl-CoA. ATP + Succinate + CoA <=> ADP + Orthophosphate + Succinyl-CoA (R00405, EC 6.2.1.5). Catalysed by succinyl-CoA synthetase alpha subunit: H9L24_16715; succinyl-CoA synthetase beta subunit: sucC (H9L24_16720).
(8) Succinyl-CoA <=> 2-Oxoglutarate. Reaction R01197. No gene is listed for this step.
(9) 2-Oxoglutarate <=> Isocitrate. Isocitrate + NADP+ <=> 2-Oxoglutarate + CO2 + NADPH + H+ (R00267, EC 1.1.1.42). Catalysed by isocitrate dehydrogenase: icd (H9L24_05365), H9L24_05380.
(10) Isocitrate <=> cis-Aconitate. Isocitrate <=> cis-Aconitate + H2O (R01900, EC 4.2.1.3). Catalysed by aconitate hydratase: H9L24_20975; aconitate hydratase 2 / 2-methylisocitrate dehydratase: acnB (H9L24_08540).
(11) cis-Aconitate <=> Citrate. Citrate <=> cis-Aconitate + H2O (R01325, EC 4.2.1.3). Catalysed by aconitate hydratase: H9L24_20975; aconitate hydratase 2 / 2-methylisocitrate dehydratase: acnB.
(12) Citrate <=> (3S)-Citryl-CoA. Reaction R01322. No gene is listed for this step.
(13) (3S)-Citryl-CoA <=> Oxaloacetate + Acetyl-CoA. Reaction R00354. No gene is listed for this step.

Reaction sequence 6 (genes listed for only part of it):
(1) CO2 + D-Ribulose 1,5-bisphosphate <=> 3-Phospho-D-glycerate. Reaction R00024. No gene is listed for this step.
(2) 3-Phospho-D-glycerate <=> 3-Phospho-D-glyceroyl phosphate. ATP + 3-Phospho-D-glycerate <=> ADP + 3-Phospho-D-glyceroyl phosphate (R01512, EC 2.7.2.3). Catalysed by phosphoglycerate kinase: H9L24_16480.
(3) 3-Phospho-D-glyceroyl phosphate <=> D-Glyceraldehyde 3-phosphate. Reaction R01061 or R01063. No gene is listed for this step.
(4) D-Glyceraldehyde 3-phosphate <=> Glycerone phosphate (R01015, EC 5.3.1.1). Catalysed by triosephosphate isomerase (TIM): H9L24_09140.
(5) D-Glyceraldehyde 3-phosphate + Glycerone phosphate <=> D-Fructose 1,6-bisphosphate. D-Fructose 1,6-bisphosphate <=> Glycerone phosphate + D-Glyceraldehyde 3-phosphate (R01068, EC 4.1.2.13). Catalysed by fructose-bisphosphate aldolase, class II: H9L24_16985.
(6) D-Fructose 1,6-bisphosphate <=> D-Fructose 6-phosphate. D-Fructose 1,6-bisphosphate + H2O <=> D-Fructose 6-phosphate + Orthophosphate (R00762, EC 3.1.3.11). Catalysed by fructose-1,6-bisphosphatase I: H9L24_02415.
(7) D-Fructose 6-phosphate + D-Glyceraldehyde 3-phosphate <=> D-Erythrose 4-phosphate + D-Xylulose 5-phosphate (R01067, EC 2.2.1.1). Catalysed by transketolase: tkt (H9L24_16900), H9L24_22005, H9L24_22010.
(8) D-Erythrose 4-phosphate + Glycerone phosphate <=> Sedoheptulose 1,7-bisphosphate. Sedoheptulose 1,7-bisphosphate <=> Glycerone phosphate + D-Erythrose 4-phosphate (R01829, EC 4.1.2.13). Catalysed by fructose-bisphosphate aldolase, class II: H9L24_16985.
(9) From the product of step 7: D-Erythrose 4-phosphate + D-Fructose 6-phosphate <=> Sedoheptulose 7-phosphate + D-Glyceraldehyde 3-phosphate. Reaction R08575. No gene is listed for this step.
(10) From the product of step 8: Sedoheptulose 1,7-bisphosphate <=> Sedoheptulose 7-phosphate. Reaction R01845. No gene is listed for this step.
(11) Sedoheptulose 7-phosphate + D-Glyceraldehyde 3-phosphate <=> D-Ribose 5-phosphate + D-Xylulose 5-phosphate (R01641, EC 2.2.1.1). Catalysed by transketolase: tkt, H9L24_22005, H9L24_22010.
(12) D-Ribose 5-phosphate <=> D-Ribulose 5-phosphate (R01056, EC 5.3.1.6). Catalysed by ribose 5-phosphate isomerase A: rpiA (H9L24_05180).
(13) From the product of step 11: D-Xylulose 5-phosphate <=> D-Ribulose 5-phosphate. D-Ribulose 5-phosphate <=> D-Xylulose 5-phosphate (R01529, EC 5.1.3.1). Catalysed by ribulose-phosphate 3-epimerase: rpe (H9L24_13035).
(14) D-Ribulose 5-phosphate <=> D-Ribulose 1,5-bisphosphate. Reaction R01523. No gene is listed for this step.

Reaction sequence 7 (genes listed for only part of it):
(1) beta-D-Glucose 6-phosphate <=> D-Glucono-1,5-lactone 6-phosphate. beta-D-Glucose 6-phosphate + NADP+ <=> D-Glucono-1,5-lactone 6-phosphate + NADPH + H+ (R02736, EC 1.1.1.363, 1.1.1.49). Catalysed by glucose-6-phosphate 1-dehydrogenase: zwf (H9L24_19270). Alternatively: beta-D-Glucose 6-phosphate + NAD+ <=> D-Glucono-1,5-lactone 6-phosphate + NADH + H+ (R10907, EC 1.1.1.363). Catalysed by glucose-6-phosphate 1-dehydrogenase: zwf.
(2) D-Glucono-1,5-lactone 6-phosphate <=> 6-Phospho-D-gluconate. Reaction R02035. No gene is listed for this step.
(3) 6-Phospho-D-gluconate <=> D-Ribulose 5-phosphate. Reaction R01528 or R10221. No gene is listed for this step.
(4) D-Ribulose 5-phosphate <=> D-Xylulose 5-phosphate. Reaction R01529 (rpe), as in step 13 of reaction sequence 6.
(5) From the product of step 3: D-Ribulose 5-phosphate <=> D-Ribose 5-phosphate. Reaction R01056 (rpiA), as in step 12 of reaction sequence 6.
(6) D-Ribose 5-phosphate + D-Xylulose 5-phosphate <=> Sedoheptulose 7-phosphate + D-Glyceraldehyde 3-phosphate. Reaction R01641 (tkt, H9L24_22005, H9L24_22010), as in step 11 of reaction sequence 6.
(7) Sedoheptulose 7-phosphate + D-Glyceraldehyde 3-phosphate <=> D-Erythrose 4-phosphate + D-Fructose 6-phosphate. Reaction R08575. No gene is listed for this step.
(8) D-Erythrose 4-phosphate + D-Xylulose 5-phosphate <=> D-Fructose 6-phosphate + D-Glyceraldehyde 3-phosphate. Reaction R01067 (tkt, H9L24_22005, H9L24_22010), as in step 7 of reaction sequence 6.
(9) D-Fructose 6-phosphate <=> alpha-D-Glucose 6-phosphate. alpha-D-Glucose 6-phosphate <=> D-Fructose 6-phosphate (R13199, EC 5.3.1.9). Catalysed by glucose-6-phosphate isomerase: pgi (H9L24_19280).
(10) alpha-D-Glucose 6-phosphate <=> beta-D-Glucose 6-phosphate (R02739, EC 5.3.1.9). Catalysed by glucose-6-phosphate isomerase: pgi.

Reaction sequence 8 (genes listed for only part of it):
(1) Glycine <=> L-Serine. 5,10-Methylenetetrahydrofolate + Glycine + H2O <=> Tetrahydrofolate + L-Serine (R00945, EC 2.1.2.1). Catalysed by glycine hydroxymethyltransferase: H9L24_07580.
(2) L-Serine <=> Hydroxypyruvate. Reaction R00588. No gene is listed for this step.
(3) Hydroxypyruvate <=> D-Glycerate. D-Glycerate + NAD+ <=> Hydroxypyruvate + NADH + H+ (R01388, EC 1.1.1.29, 1.1.1.81). Catalysed by glycerate dehydrogenase: H9L24_21970; glyoxylate/hydroxypyruvate/2-ketogluconate reductase: H9L24_06990; glyoxylate/hydroxypyruvate reductase: H9L24_17460.
(4) D-Glycerate <=> 2-Phospho-D-glycerate. D-Glycerate + ATP <=> 2-Phospho-D-glycerate + ADP (R08572, EC 2.7.1.165). Catalysed by glycerate 2-kinase: H9L24_20720.
(5) 2-Phospho-D-glycerate <=> Phosphoenolpyruvate. 2-Phospho-D-glycerate <=> Phosphoenolpyruvate + H2O (R00658, EC 4.2.1.11). Catalysed by enolase 1/2/3: eno (H9L24_08800).
(6) Phosphoenolpyruvate <=> Oxaloacetate. Reaction R00345 (ppc), as in step 1 of reaction sequence 4.
(7) Oxaloacetate <=> (S)-Malate. Reaction R00342 (H9L24_08560), as in step 2 of reaction sequence 4.
(8) (S)-Malate <=> L-Malyl-CoA. Reaction R01256. No gene is listed for this step.
(9) L-Malyl-CoA <=> Glyoxylate. Reaction R00473. No gene is listed for this step.
(10) Glyoxylate <=> Glycine. Reaction R00588. No gene is listed for this step.

Reaction sequence 9 (genes listed for only part of it):
(1) Oxaloacetate + Propanoyl-CoA <=> 2-Methylcitrate. 2-Methylcitrate + CoA <=> Propanoyl-CoA + Oxaloacetate + H2O (R00931, EC 2.3.3.5). Catalysed by 2-methylcitrate synthase: prpC (H9L24_04225).
(2) 2-Methylcitrate <=> 2-Methyl-trans-aconitate. 2-Methylcitrate <=> 2-Methyl-trans-aconitate + H2O (R11263, EC 4.2.1.117). Catalysed by 2-methylcitrate dehydratase (2-methyl-trans-aconitate forming): acnD (H9L24_04215).
(3) 2-Methyl-trans-aconitate <=> (Z)-But-2-ene-1,2,3-tricarboxylate. Reaction R11264. No gene is listed for this step.
(4) (Z)-But-2-ene-1,2,3-tricarboxylate <=> (2S,3R)-3-Hydroxybutane-1,2,3-tricarboxylate. (2S,3R)-3-Hydroxybutane-1,2,3-tricarboxylate <=> (Z)-But-2-ene-1,2,3-tricarboxylate + H2O (R04425, EC 4.2.1.99). Catalysed by aconitate hydratase 2 / 2-methylisocitrate dehydratase: acnB; aconitate hydratase A / 2-methylisocitrate dehydratase: H9L24_20975.
(5) (2S,3R)-3-Hydroxybutane-1,2,3-tricarboxylate <=> Succinate. (2S,3R)-3-Hydroxybutane-1,2,3-tricarboxylate <=> Pyruvate + Succinate (R00409, EC 4.1.3.30). Catalysed by isocitrate/methylisocitrate lyase: aceA (H9L24_02220).
(6) Succinate <=> Fumarate. Reaction R02164 (H9L24_08580, H9L24_08585, sdhC, sdhD), as in step 6 of reaction sequence 5.
(7) Fumarate <=> (S)-Malate. Reaction R01082 (H9L24_00515, fumC), as in step 5 of reaction sequence 5.
(8) (S)-Malate <=> Oxaloacetate. Reaction R00342 (H9L24_08560), as in step 2 of reaction sequence 4.

Reaction sequence 10:
(1) Sulfate <=> Adenylyl sulfate. ATP + Sulfate <=> Diphosphate + Adenylyl sulfate (R00529, EC 2.7.7.4). Catalysed by bifunctional enzyme CysN/CysC: cysN (H9L24_19370); sulfate adenylyltransferase subunit 1: H9L24_02975; sulfate adenylyltransferase subunit 2: cysD (H9L24_02980), cysD (H9L24_19375).
(2) Adenylyl sulfate <=> 3'-Phosphoadenylyl sulfate. ATP + Adenylyl sulfate <=> ADP + 3'-Phosphoadenylyl sulfate (R00509, EC 2.7.1.25). Catalysed by adenylylsulfate kinase: H9L24_16375; bifunctional enzyme CysN/CysC: cysN.
(3) 3'-Phosphoadenylyl sulfate <=> Sulfite. Thioredoxin + 3'-Phosphoadenylyl sulfate <=> Thioredoxin disulfide + Sulfite + Adenosine 3',5'-bisphosphate (R02021, EC 1.8.4.8). Catalysed by phosphoadenosine phosphosulfate reductase: H9L24_02985.
(4) Sulfite <=> Hydrogen sulfide. Hydrogen sulfide + 3 NADP+ + 3 H2O <=> Sulfite + 3 NADPH + 3 H+ (R00858, EC 1.8.1.2). Catalysed by sulfite reductase (NADPH) hemoprotein beta-component: H9L24_02995.

Reaction sequence 11 (genes listed for only part of it):
(1) beta-D-Glucose 6-phosphate <=> D-Glucono-1,5-lactone 6-phosphate. Reaction R02736 (zwf), as in step 1 of reaction sequence 7.
(2) D-Glucono-1,5-lactone 6-phosphate <=> 6-Phospho-D-gluconate. Reaction R02035. No gene is listed for this step.
(3) 6-Phospho-D-gluconate <=> 2-Dehydro-3-deoxy-6-phospho-D-gluconate. 6-Phospho-D-gluconate <=> 2-Dehydro-3-deoxy-6-phospho-D-gluconate + H2O (R02036, EC 4.2.1.12). Catalysed by phosphogluconate dehydratase: H9L24_04805.
(4) 2-Dehydro-3-deoxy-6-phospho-D-gluconate <=> D-Glyceraldehyde 3-phosphate + Pyruvate (R05605, EC 4.1.2.14). Catalysed by 2-dehydro-3-deoxyphosphogluconate aldolase / (4S)-4-hydroxy-2-oxoglutarate aldolase: eda (H9L24_04800).

Reaction sequence 12 (genes listed for only part of it):
(1) S,S-Dimethyl-beta-propiothetin <=> 3-(Methylthio)propanoate. Reaction R10333. No gene is listed for this step.
(2) 3-(Methylthio)propanoate <=> 3-(Methylthio)propanoyl-CoA. ATP + 3-(Methylthio)propanoate + CoA <=> AMP + Diphosphate + 3-(Methylthio)propanoyl-CoA (R10820, EC 6.2.1.44). Catalysed by 3-(methylthio)propionyl---CoA ligase: H9L24_03315, H9L24_07950.
(3) 3-(Methylthio)propanoyl-CoA <=> 3-(Methylthio)acryloyl-CoA. 3-(Methylthio)propanoyl-CoA + Acceptor <=> 3-(Methylthio)acryloyl-CoA + Reduced acceptor (R11130, EC 1.3.99.41). Catalysed by 3-(methylsulfanyl)propanoyl-CoA dehydrogenase: H9L24_12480, H9L24_22060.
(4) 3-(Methylthio)acryloyl-CoA <=> Methanethiol + Acetaldehyde. Reaction R10936. No gene is listed for this step.

Further reactions:
  Acetyl-CoA <=> Malonyl-CoA. ATP + Acetyl-CoA + HCO3- <=> ADP + Orthophosphate + Malonyl-CoA (R00742, EC 6.4.1.2). Catalysed by acetyl-CoA carboxylase, biotin carboxylase subunit: accC (H9L24_11870); acetyl-CoA carboxylase carboxyl transferase subunit alpha: H9L24_22105; acetyl-CoA carboxylase carboxyl transferase subunit beta: H9L24_09470; acetyl-CoA carboxylase biotin carboxyl carrier protein: H9L24_11875; acetyl-CoA/propionyl-CoA/long-chain acyl-CoA carboxylase, biotin carboxylase, biotin carboxyl carrier protein: H9L24_20580.
  3-Hydroxypropionyl-CoA <=> Propenoyl-CoA. 3-Hydroxypropionyl-CoA <=> Propenoyl-CoA + H2O (R03045, EC 4.2.1.17). Catalysed by enoyl-CoA hydratase: H9L24_11750.
  Propanoyl-CoA <=> (S)-Methylmalonyl-CoA. ATP + Propanoyl-CoA + HCO3- <=> ADP + Orthophosphate + (S)-Methylmalonyl-CoA (R01859, EC 6.4.1.3). Catalysed by propionyl-CoA carboxylase alpha subunit: H9L24_04445; acetyl-CoA/propionyl-CoA/long-chain acyl-CoA carboxylase, biotin carboxylase, biotin carboxyl carrier protein: H9L24_20580.
  3-Methylfumaryl-CoA <=> (3S)-Citramalyl-CoA. 3-Methylfumaryl-CoA + H2O <=> (3S)-Citramalyl-CoA (R09282, EC 4.2.1.153). Catalysed by 3-methylfumaryl-CoA hydratase: H9L24_14975.
  Crotonoyl-CoA <=> (S)-3-Hydroxybutanoyl-CoA. (S)-3-Hydroxybutanoyl-CoA <=> Crotonoyl-CoA + H2O (R03026, EC 4.2.1.17). Catalysed by enoyl-CoA hydratase: H9L24_11750.
  (S)-3-Hydroxybutanoyl-CoA <=> Acetoacetyl-CoA. (S)-3-Hydroxybutanoyl-CoA + NAD+ <=> Acetoacetyl-CoA + NADH + H+ (R01975, EC 1.1.1.35). Catalysed by 3-hydroxyacyl-CoA dehydrogenase: H9L24_03350, H9L24_04605, H9L24_12470.
  Acetoacetyl-CoA <=> Acetyl-CoA. 2 Acetyl-CoA <=> CoA + Acetoacetyl-CoA (R00238, EC 2.3.1.16, 2.3.1.9). Catalysed by acetyl-CoA C-acetyltransferase: H9L24_03355, H9L24_04315, H9L24_04610, H9L24_05980, H9L24_15525, H9L24_17300, H9L24_19045; acetyl-CoA acyltransferase: H9L24_03355, H9L24_04610, H9L24_02040, H9L24_12460.
  Acetoacetyl-CoA <=> (R)-3-Hydroxybutanoyl-CoA. (R)-3-Hydroxybutanoyl-CoA + NADP+ <=> Acetoacetyl-CoA + NADPH + H+ (R01977, EC 1.1.1.36). Catalysed by acetoacetyl-CoA reductase: phbB (H9L24_04320).
  Oxaloacetate + Acetyl-CoA <=> Citrate. Citrate + CoA <=> Acetyl-CoA + H2O + Oxaloacetate (R00351, EC 2.3.3.1, 2.3.3.5). Catalysed by citrate synthase: H9L24_07300, H9L24_08635, H9L24_16325; 2-methylcitrate synthase: prpC.
  Isocitrate <=> Oxalosuccinate. Isocitrate + NADP+ <=> Oxalosuccinate + NADPH + H+ (R01899, EC 1.1.1.42). Catalysed by isocitrate dehydrogenase: icd, H9L24_05380.
  Oxalosuccinate <=> 2-Oxoglutarate. Oxalosuccinate <=> 2-Oxoglutarate + CO2 (R00268, EC 1.1.1.42). Catalysed by isocitrate dehydrogenase: icd, H9L24_05380.
  2-Oxoglutarate <=> L-Glutamate. L-Glutamate + NADP+ + H2O <=> 2-Oxoglutarate + Ammonia + NADPH + H+ (R00248, EC 1.4.1.13, 1.4.1.3, 1.4.1.4). Catalysed by glutamate dehydrogenase (NAD(P)+): H9L24_14925; glutamate dehydrogenase (NADP+): gdhA (H9L24_08940); glutamate synthase (NADPH) large chain: H9L24_19680; glutamate synthase (NADPH) small chain: H9L24_19685.
  5-Oxopentanoate <=> Glutarate. 5-Oxopentanoate + NAD+ + H2O <=> Glutarate + NADH + H+ (R02401, EC 1.2.1.20). Catalysed by succinate-semialdehyde dehydrogenase / glutarate-semialdehyde dehydrogenase: H9L24_05685, H9L24_08120.
  Glutarate <=> Glutaryl-CoA. Glutarate + Succinyl-CoA <=> Glutaryl-CoA + Succinate (R13035, EC 2.8.3.-). Catalysed by glutaryl-CoA transferase: H9L24_07780, H9L24_21255.
  Glutaryl-CoA <=> Crotonoyl-CoA. Glutaryl-CoA + Electron-transferring flavoprotein <=> Crotonoyl-CoA + Reduced electron-transferring flavoprotein + CO2 (R02488, EC 1.3.8.6). Catalysed by glutaryl-CoA dehydrogenase: H9L24_21260.
  Delta1-Piperideine-2-carboxylate <=> L-Pipecolate. L-Pipecolate + NADP+ <=> Delta1-Piperideine-2-carboxylate + NADPH + H+ (R02203, EC 1.5.1.1). Catalysed by 1-piperideine-2-carboxylate/1-pyrroline-2-carboxylate reductase [NAD(P)H]: H9L24_20900.
  trans-3-Hydroxycinnamate <=> trans-2,3-Dihydroxycinnamate. trans-3-Hydroxycinnamate + Oxygen + NADH + H+ <=> trans-2,3-Dihydroxycinnamate + H2O + NAD+ (R06787, EC 1.14.13.127). Catalysed by 3-(3-hydroxy-phenyl)propionate hydroxylase: H9L24_05345, H9L24_18515.
  2-(1,2-Epoxy-1,2-dihydrophenyl)acetyl-CoA <=> 2-Oxepin-2(3H)-ylideneacetyl-CoA (R09837, EC 5.3.3.18). Catalysed by 2-(1,2-epoxy-1,2-dihydrophenyl)acetyl-CoA isomerase: H9L24_07795, H9L24_15520.
  3-Oxo-5,6-dehydrosuberyl-CoA <=> 5-Carboxy-2-pentenoyl-CoA. 3-Oxo-5,6-dehydrosuberyl-CoA + CoA <=> 5-Carboxy-2-pentenoyl-CoA + Acetyl-CoA (R09839, EC 2.3.1.223). Catalysed by 2-(1,2-epoxy-1,2-dihydrophenyl)acetyl-CoA isomerase: H9L24_07795, H9L24_15520.
  5-Carboxy-2-pentenoyl-CoA <=> (3S)-3-Hydroxyadipyl-CoA. 5-Carboxy-2-pentenoyl-CoA + H2O <=> (3S)-3-Hydroxyadipyl-CoA (R06942, EC 4.2.1.17). Catalysed by enoyl-CoA hydratase: H9L24_11750.
  (3S)-3-Hydroxyadipyl-CoA <=> 3-Oxoadipyl-CoA. (3S)-3-Hydroxyadipyl-CoA + NAD+ <=> 3-Oxoadipyl-CoA + NADH + H+ (R06941, EC 1.1.1.157). Catalysed by 3-hydroxybutyryl-CoA dehydrogenase: H9L24_02830, H9L24_17795.
  3-Oxoadipyl-CoA <=> Succinyl-CoA. Succinyl-CoA + Acetyl-CoA <=> CoA + 3-Oxoadipyl-CoA (R00829, EC 2.3.1.16, 2.3.1.174). Catalysed by acetyl-CoA acyltransferase: H9L24_03355, H9L24_04610, H9L24_02040, H9L24_12460; 3-oxoadipyl-CoA thiolase: pcaF (H9L24_11410).
  Acetate <=> Acetyl-CoA. ATP + Acetate + CoA <=> AMP + Diphosphate + Acetyl-CoA (R00235, EC 6.2.1.1). Catalysed by acetyl-CoA synthetase: acs (H9L24_00560).
  10-Formyltetrahydrofolate <=> 5,10-Methenyltetrahydrofolate. 5,10-Methenyltetrahydrofolate + H2O <=> 10-Formyltetrahydrofolate + H+ (R01655, EC 3.5.4.9). Catalysed by methylenetetrahydrofolate dehydrogenase (NADP+) / methenyltetrahydrofolate cyclohydrolase: folD (H9L24_05165).
  5,10-Methenyltetrahydrofolate <=> 5,10-Methylenetetrahydrofolate. 5,10-Methylenetetrahydrofolate + NADP+ <=> 5,10-Methenyltetrahydrofolate + NADPH (R01220, EC 1.5.1.5). Catalysed by methylenetetrahydrofolate dehydrogenase (NADP+) / methenyltetrahydrofolate cyclohydrolase: folD.
  5,10-Methylenetetrahydrofolate <=> 5-Methyltetrahydrofolate. 5-Methyltetrahydrofolate + NAD+ <=> 5,10-Methylenetetrahydrofolate + NADH + H+ (R07168, EC 1.5.1.54). Catalysed by methylenetetrahydrofolate reductase (NADH): metF (H9L24_17610).
  (2R)-3-Sulfolactate <=> 3-Sulfopyruvate. (2R)-3-Sulfolactate + NAD+ <=> 3-Sulfopyruvate + NADH + H+ (R07136, EC 1.1.1.37). Catalysed by malate dehydrogenase: H9L24_08560.
  4-Phospho-L-aspartate <=> L-Aspartate 4-semialdehyde. L-Aspartate 4-semialdehyde + Orthophosphate + NADP+ <=> 4-Phospho-L-aspartate + NADPH + H+ (R02291, EC 1.2.1.11). Catalysed by aspartate-semialdehyde dehydrogenase: asd (H9L24_09440).
  2-Hydroxy-5-carboxymethylmuconate semialdehyde <=> 5-Carboxymethyl-2-hydroxymuconate. 2-Hydroxy-5-carboxymethylmuconate semialdehyde + NAD+ + H2O <=> 5-Carboxymethyl-2-hydroxymuconate + NADH + H+ (R04418, EC 1.1.1.312). Catalysed by 2-hydroxy-4-carboxymuconate semialdehyde hemiacetal dehydrogenase: H9L24_06075.
  5-Carboxymethyl-2-hydroxymuconate <=> 5-Carboxy-2-oxohept-3-enedioate (R04379, EC 5.3.3.10). Catalysed by 5-carboxymethyl-2-hydroxymuconate isomerase: H9L24_01945, H9L24_11005.
  2-Hydroxycyclohexane-1-carbonyl-CoA <=> 2-Oxocyclohexane-1-carbonyl-CoA. 2-Hydroxycyclohexane-1-carbonyl-CoA + NAD+ <=> 2-Oxocyclohexane-1-carbonyl-CoA + NADH + H+ (R05582, EC 1.1.1.-). Catalysed by 2-hydroxycyclohexanecarboxyl-CoA dehydrogenase: H9L24_08290.
  3-Oxopropanoate <=> Acetyl-CoA. 3-Oxopropanoate + CoA + NAD+ <=> Acetyl-CoA + CO2 + NADH + H+ (R00705, EC 1.2.1.18, 1.2.1.27). Catalysed by malonate-semialdehyde dehydrogenase (acetylating) / methylmalonate-semialdehyde dehydrogenase: H9L24_04125, H9L24_12490, H9L24_16150.
  3-Oxopropanoate <=> Acetyl-CoA. 3-Oxopropanoate + CoA + NADP+ <=> Acetyl-CoA + CO2 + NADPH + H+ (R00706, EC 1.2.1.18). Catalysed by malonate-semialdehyde dehydrogenase (acetylating) / methylmalonate-semialdehyde dehydrogenase: H9L24_04125, H9L24_12490, H9L24_16150.
  D-Fructose 6-phosphate <=> D-Fructose 1,6-bisphosphate. ATP + D-Fructose 6-phosphate <=> ADP + D-Fructose 1,6-bisphosphate (R00756, EC 2.7.1.11). Catalysed by 6-phosphofructokinase 2: H9L24_12860.
  (S)-Malate <=> Pyruvate + CO2. (S)-Malate + NADP+ <=> Pyruvate + CO2 + NADPH + H+ (R00216, EC 1.1.1.40). Catalysed by malate dehydrogenase (oxaloacetate-decarboxylating)(NADP+): H9L24_16100, H9L24_20665.
  Nitrate <=> Nitrite. Nitrate + Hydroquinone <=> Nitrite + Quinone + H2O (R09497, EC 1.7.5.1). Catalysed by nitrate reductase / nitrite oxidoreductase, alpha subunit: H9L24_13675; nitrate reductase / nitrite oxidoreductase, beta subunit: narH; nitrate reductase gamma subunit: narI.
  Thiosulfate <=> Tetrathionate. 2 Thiosulfate + 2 Ferricytochrome c <=> Tetrathionate + 2 Ferrocytochrome c (R00029, EC 1.8.2.2). Catalysed by thiosulfate dehydrogenase: H9L24_16180.
  Thiosulfate <=> Sulfate. Thiosulfate + 5 H2O + 8 Ferricytochrome c <=> 2 Sulfate + 8 Ferrocytochrome c + 10 H+ (R10151). Catalysed by L-cysteine S-thiosulfotransferase: soxA (H9L24_00245); L-cysteine S-thiosulfotransferase: soxX (H9L24_00250); S-sulfosulfanyl-L-cysteine sulfohydrolase: soxB (H9L24_00255); sulfane dehydrogenase subunit SoxC: soxC (H9L24_00225); sulfur-oxidizing protein SoxY: soxY (H9L24_00235); sulfur-oxidizing protein SoxZ: soxZ (H9L24_00240); S-disulfanyl-L-cysteine oxidoreductase SoxD: H9L24_00230.
  Hydrogen sulfide <=> Sulfur. Hydrogen sulfide + 2 Ferricytochrome c <=> Sulfur + 2 Ferrocytochrome c + 2 H+ (R09499, EC 1.8.2.3). Catalysed by cytochrome subunit of sulfide dehydrogenase: H9L24_21430.
  Acetaldehyde <=> Acetate. Acetaldehyde + NAD+ + H2O <=> Acetate + NADH + H+ (R00710, EC 1.2.1.3). Catalysed by aldehyde dehydrogenase (NAD+): H9L24_01380, H9L24_19550; alcohol / (R,R)-butanediol / aldehyde dehydrogenase: H9L24_21755.
  Acetate <=> Acetyl-CoA. ATP + Acetate + CoA <=> ADP + Acetyl-CoA + Orthophosphate (R00229, EC 6.2.1.13). Catalysed by acetate---CoA ligase (ADP-forming): H9L24_15605.
  Acetaldehyde <=> Acetate. Acetaldehyde + NADP+ + H2O <=> Acetate + NADPH + H+ (R00711, EC 1.2.1.-). Catalysed by aldehyde dehydrogenase: H9L24_06425.
  Glycolate <=> Glyoxylate. Glycolate + NADP+ <=> Glyoxylate + NADPH + H+ (R00465, EC 1.1.1.79). Catalysed by glyoxylate/hydroxypyruvate/2-ketogluconate reductase: H9L24_06990; glyoxylate/hydroxypyruvate reductase: H9L24_17460.
  Glycolate <=> Glyoxylate. Glycolate + Oxygen <=> Glyoxylate + Hydrogen peroxide (R00475, EC 1.1.3.15). Catalysed by glycolate dehydrogenase FAD-linked subunit: H9L24_13720.
  Glycolate <=> Glyoxylate. Glycolate + Acceptor <=> Glyoxylate + Reduced acceptor (R00476, EC 1.1.99.14). Catalysed by glycolate dehydrogenase FAD-linked subunit: H9L24_13720.
  Glycolate <=> Glyoxylate. Glycolate + NAD+ <=> Glyoxylate + NADH + H+ (R00717, EC 1.1.1.29). Catalysed by glycerate dehydrogenase: H9L24_21970.
  Succinate <=> Succinyl-CoA. Succinyl-CoA + Acetate <=> Acetyl-CoA + Succinate (R10343, EC 2.8.3.18). Catalysed by succinyl-CoA:acetate CoA-transferase: H9L24_15235.
  Fumarate + Acetoacetate <=> 4-Fumarylacetoacetate. Acetoacetate + Fumarate <=> 4-Fumarylacetoacetate + H2O (R01364, EC 3.7.1.2). Catalysed by fumarylacetoacetase: fahA (H9L24_14400); fumarylacetoacetate (FAA) hydrolase: H9L24_13595.
  (S)-Malate <=> Glyoxylate. (S)-Malate + CoA <=> Acetyl-CoA + H2O + Glyoxylate (R00472, EC 2.3.3.9). Catalysed by malate synthase: H9L24_13280.
  Pyruvate <=> Phosphoenolpyruvate. ATP + Pyruvate <=> ADP + Phosphoenolpyruvate (R00200, EC 2.7.1.40). Catalysed by pyruvate kinase: pyk (H9L24_16960).
  Pyruvate <=> Acetyl-CoA. Pyruvate + CoA + NAD+ <=> Acetyl-CoA + CO2 + NADH + H+ (R00209, EC 1.2.1.104). Catalysed by pyruvate dehydrogenase E1 component: aceE (H9L24_05150), mdeB (H9L24_08155); dihydrolipoyl dehydrogenase: lpdA (H9L24_03625), lpdA (H9L24_05140); pyruvate dehydrogenase E2 component (dihydrolipoyllysine-residue acetyltransferase): aceF (H9L24_05145).
  Pyruvate + Succinate semialdehyde <=> 2,4-Dihydroxyhept-2-enedioate. Succinate semialdehyde + Pyruvate <=> 2,4-Dihydroxyhept-2-enedioate (R01647, EC 4.1.2.52). Catalysed by 4-hydroxy-2-oxoheptanedioate aldolase: hpaI (H9L24_21785).
  Succinate semialdehyde <=> Succinate. Succinate semialdehyde + NAD+ + H2O <=> Succinate + NADH + H+ (R00713, EC 1.2.1.16). Catalysed by succinate-semialdehyde dehydrogenase / glutarate-semialdehyde dehydrogenase: H9L24_05685, H9L24_08120.
  Succinate semialdehyde <=> Succinate. Succinate semialdehyde + NADP+ + H2O <=> Succinate + NADPH + H+ (R00714, EC 1.2.1.16, 1.2.1.79). Catalysed by succinate-semialdehyde dehydrogenase / glutarate-semialdehyde dehydrogenase: H9L24_05685, H9L24_08120.
  (S)-3-Hydroxybutanoyl-CoA <=> Acetoacetyl-CoA. (S)-3-Hydroxybutanoyl-CoA + NADP+ <=> Acetoacetyl-CoA + NADPH + H+ (R01976, EC 1.1.1.157). Catalysed by 3-hydroxybutyryl-CoA dehydrogenase: H9L24_02830, H9L24_17795.
  Oxaloacetate <=> Phosphoenolpyruvate. GTP + Oxaloacetate <=> GDP + Phosphoenolpyruvate + CO2 (R00431, EC 4.1.1.32). Catalysed by phosphoenolpyruvate carboxykinase (GTP): H9L24_15055.
  Oxaloacetate <=> Phosphoenolpyruvate. ITP + Oxaloacetate <=> IDP + Phosphoenolpyruvate + CO2 (R00726, EC 4.1.1.32). Catalysed by phosphoenolpyruvate carboxykinase (GTP): H9L24_15055.
  L-Glutamate <=> L-Glutamine. 2 L-Glutamate + NADP+ <=> L-Glutamine + 2-Oxoglutarate + NADPH + H+ (R00114, EC 1.4.1.13). Catalysed by glutamate synthase (NADPH) large chain: H9L24_19680; glutamate synthase (NADPH) small chain: H9L24_19685.
  L-Glutamate <=> 2-Oxoglutarate. L-Glutamate + NAD+ + H2O <=> 2-Oxoglutarate + Ammonia + NADH + H+ (R00243, EC 1.4.1.3). Catalysed by glutamate dehydrogenase (NAD(P)+): H9L24_14925.
  2-Oxoglutarate <=> Succinyl-CoA. 2-Oxoglutarate + CoA + NAD+ <=> Succinyl-CoA + CO2 + NADH + H+ (R08549, EC 1.2.1.105). Catalysed by 2-oxoglutarate dehydrogenase E1 component: H9L24_03615; dihydrolipoyl dehydrogenase: lpdA; 2-oxoglutarate dehydrogenase E2 component (dihydrolipoamide succinyltransferase): odhB (H9L24_03620).
  L-Glutamate <=> L-Glutamyl-tRNA(Glu). tRNA(Glu) + L-Glutamate + ATP <=> L-Glutamyl-tRNA(Glu) + Diphosphate + AMP (R05578, EC 6.1.1.17). Catalysed by glutamyl-tRNA synthetase: H9L24_02585.

This pathway is Microbial metabolism in diverse environments - Paenacidovorax monticola.
KEGG pathway amon01120
Class: Pathway map
